# Cardiolipin Biosynthesis CL(i-12:0/i-12:0/a-21:0/i-12:0) (SMP0051140, PW052048)

Organism: Homo sapiens
Category: Disease

## Summary
Cardiolipin (CL) is an important component of the inner mitochondrial membrane where it constitutes about 20% of the total lipid composition. It is essential for the optimal function of numerous enzymes that are involved in mitochondrial energy metabolism. (Wikipedia) Cardiolipin biosynthesis occurs mainly in the mitochondria, but there also exists an alternative synthesis route for CDP-diacylglycerol that takes place in the endoplasmic reticulum. This second route may supplement this pathway. All membrane-localized enzymes are coloured dark green in the image. First, dihydroxyacetone phosphate (or glycerone phosphate) from glycolysis is used by the cytosolic enzyme glycerol-3-phosphate dehydrogenase [NAD(+)] to synthesize sn-glycerol 3-phosphate. Second, the mitochondrial outer membrane enzyme glycerol-3-phosphate acyltransferase esterifies an acyl-group to the sn-1 position of sn-glycerol 3-phosphate to form 1-acyl-sn-glycerol 3-phosphate (lysophosphatidic acid or LPA). Third, the enzyme 1-acyl-sn-glycerol-3-phosphate acyltransferase converts LPA into phosphatidic acid (PA or 1,2-diacyl-sn-glycerol 3-phosphate) by esterifying an acyl-group to the sn-2 position of the glycerol backbone. PA is then transferred to the inner mitochondrial membrane to continue cardiolipin synthesis. Fourth, magnesium-dependent phosphatidate cytidylyltransferase catalyzes the conversion of PA into CDP-diacylglycerol. Fifth, CDP-diacylglycerol--glycerol-3-phosphate 3-phosphatidyltransferase synthesizes phosphatidylglycerophosphate (PGP). Sixth, phosphatidylglycerophosphatase and protein-tyrosine phosphatase dephosphorylates PGP to form phosphatidylglycerol (PG). Last, cardiolipin synthase catalyzes the synthesis of cardiolipin by transferring a phosphatidyl group from a second CDP-diacylglycerol to PG. It requires a divalent metal cation cofactor. Newly synthesized cardiolipins undergo remodeling, a process carried out by the enzyme tafazzin. A mutated tafazzin gene disrupts this post-synthetic remodeling and causes Barth syndrome (BTHS), an X-linked human disease (PMID: 16973164). BTHS patients seem to lack acyl specificity and consequently, many potential cardiolipin species can exist (PMID: 16226238).

## Reactions and transport
1. NADH + Dihydroxyacetone phosphate + Hydrogen Ion => NAD + Glycerol 3-phosphate; catalyst: Glycerol-3-phosphate dehydrogenase [NAD(+)], cytoplasmic (GPD1)
2. Isododecanoyl-CoA + Glycerol 3-phosphate => Coenzyme A + LPA(i-12:0/0:0); catalyst: Glycerol-3-phosphate acyltransferase 1, mitochondrial (GPAM)
3. LPA(i-12:0/0:0) + Isododecanoyl-CoA => Coenzyme A + PA(i-12:0/i-12:0); catalyst: 1-acyl-sn-glycerol-3-phosphate acyltransferase epsilon (AGPAT5)
4. PA(i-12:0/i-12:0) + Cytidine triphosphate => Pyrophosphate + CDP-DG(i-12:0/i-12:0); catalyst: Phosphatidate cytidylyltransferase 2 (CDS2); EC 2.7.7.41
5. CDP-DG(i-12:0/i-12:0) + Glycerol 3-phosphate => Cytidine monophosphate + PGP(i-12:0/i-12:0); catalyst: CDP-diacylglycerol--glycerol-3-phosphate 3-phosphatidyltransferase, mitochondrial (PGS1); EC 2.7.8.5
6. Water + PGP(i-12:0/i-12:0) => PG(i-12:0/i-12:0) + Phosphate; catalyst: Phosphatidylglycerophosphatase and protein-tyrosine phosphatase 1 (PTPMT1)
7. PG(i-12:0/i-12:0) + CDP-DG(a-21:0/i-12:0) => Cytidine monophosphate + CL(i-12:0/i-12:0/a-21:0/i-12:0); catalyst: Cardiolipin synthase (CRLS1)

## Linked pathways
Glycolysis via Dihydroxyacetone phosphate

## Proteins
Phosphatidate cytidylyltransferase 2 (CDS2, O95674); Cardiolipin synthase (CRLS1, Q9UJA2); CDP-diacylglycerol--glycerol-3-phosphate 3-phosphatidyltransferase, mitochondrial (PGS1, Q32NB8); Glycerol-3-phosphate acyltransferase 1, mitochondrial (GPAM, Q9HCL2); Glycerol-3-phosphate dehydrogenase [NAD(+)], cytoplasmic (GPD1, P21695); Phosphatidylglycerophosphatase and protein-tyrosine phosphatase 1 (PTPMT1, Q8WUK0); 1-acyl-sn-glycerol-3-phosphate acyltransferase epsilon (AGPAT5, Q9NUQ2)

## Metabolites
CDP-DG(a-21:0/i-12:0); CDP-DG(i-12:0/i-12:0); CL(i-12:0/i-12:0/a-21:0/i-12:0); Coenzyme A; Cytidine monophosphate; Cytidine triphosphate; Dihydroxyacetone phosphate; Glycerol 3-phosphate; Hydrogen Ion; Isododecanoyl-CoA; LPA(i-12:0/0:0); NAD; NADH; PA(i-12:0/i-12:0); PG(i-12:0/i-12:0); PGP(i-12:0/i-12:0); Phosphate; Pyrophosphate; Water

## References
PMID 16678169, PMID 21173190, PMID 22409430, PMID 18238778, PMID 16460752, PMID 24549054, PMID 7772607, PMID 14702039, PMID 17974005